Monoterpenoid biosynthesis in Thermococcus gammatolerans (strain DSM 15229 / JCM 11827 / EJ3)
Subsystem of Path2Models BMID000000141795, a genome-scale metabolic model of Thermococcus gammatolerans (strain DSM 15229 / JCM 11827 / EJ3). It holds 2 reactions.
The model assigns no subsystems; reactions are grouped by the KEGG pathway of their KEGG reaction, so a group may be only a fragment of its pathway. Arrows are two-way because the pipeline did not curate directions.

1. geranyl-diphosphate diphosphate-lyase [(3S)-linalool-forming], EC 4.2.3.-, 4.2.3.25
   Geranyl diphosphate + H2O <-> diphosphate(3-) + (S)-linalool  (intracellular)

2. geranyl-diphosphate diphosphate-lyase [(3R)-linalool-forming], EC 4.2.3.26
   Geranyl diphosphate + H2O <-> diphosphate(3-) + (R)-linalool  (intracellular)